A KEGG organism pathway
Organism: Trichosurus vulpecula (common brushtail) (Eukaryotes > Animals > Mammals > other Metatheria) (part 1 of 3)
Derived from the reference map by orthology, which does not show that the pathway is active here.

[Reaction sequence 1]
1. Glycine <=> 5-Aminolevulinate. Succinyl-CoA + Glycine <=> 5-Aminolevulinate + CoA + CO2 (R00830, EC 2.3.1.37). Catalysed by 5-aminolevulinate synthase: ALAS1 (118830842), ALAS2 (118833380), 118855738.
2. 5-Aminolevulinate <=> Porphobilinogen. 2 5-Aminolevulinate <=> Porphobilinogen + 2 H2O (R00036, EC 4.2.1.24). Catalysed by porphobilinogen synthase: ALAD (118841887).
3. Porphobilinogen <=> Hydroxymethylbilane. 4 Porphobilinogen + H2O <=> Hydroxymethylbilane + 4 Ammonia (R00084, EC 2.5.1.61). Catalysed by hydroxymethylbilane synthase: HMBS (118838269).
4. Hydroxymethylbilane <=> Uroporphyrinogen III. Hydroxymethylbilane <=> Uroporphyrinogen III + H2O (R03165, EC 4.2.1.75). Catalysed by uroporphyrinogen-III synthase: UROS (118827850).
5. Uroporphyrinogen III <=> Coproporphyrinogen III. Uroporphyrinogen III <=> Coproporphyrinogen III + 4 CO2 (R03197, EC 4.1.1.37). Catalysed by uroporphyrinogen decarboxylase: UROD (118847755).
6. Coproporphyrinogen III <=> Protoporphyrinogen IX. Coproporphyrinogen III + Oxygen <=> Protoporphyrinogen IX + 2 CO2 + 2 H2O (R03220, EC 1.3.3.3). Catalysed by coproporphyrinogen III oxidase: CPOX (118839587).
7. Protoporphyrinogen IX <=> Protoporphyrin. Protoporphyrinogen IX + 3 Oxygen <=> Protoporphyrin + 3 Hydrogen peroxide (R03222, EC 1.3.3.4). Catalysed by protoporphyrinogen/coproporphyrinogen III oxidase: PPOX (118856217).
8. Protoporphyrin <=> Heme. Protoporphyrin + Fe2+ <=> Heme + 2 H+ (R00310, EC 4.98.1.1). Catalysed by protoporphyrin/coproporphyrin ferrochelatase: FECH (118848528).

[Reaction sequence 2 (genes listed for only part of it)]
1. Acetyl-CoA <=> Acetoacetyl-CoA. 2 Acetyl-CoA <=> CoA + Acetoacetyl-CoA (R00238, EC 2.3.1.16, 2.3.1.9). Catalysed by acetyl-CoA C-acetyltransferase: ACAT1 (118838087), ACAT2 (118856274); acetyl-CoA acyltransferase 2: ACAA2 (118855249); acetyl-CoA acyltransferase: HADHB (118841881); acetyl-CoA acyltransferase 1: ACAA1 (118831156).
2. Acetoacetyl-CoA + Acetyl-CoA <=> (S)-3-Hydroxy-3-methylglutaryl-CoA. (S)-3-Hydroxy-3-methylglutaryl-CoA + CoA <=> Acetyl-CoA + H2O + Acetoacetyl-CoA (R01978, EC 2.3.3.10). Catalysed by hydroxymethylglutaryl-CoA synthase: HMGCS1 (118850308), HMGCS2 (118856366).
3. (S)-3-Hydroxy-3-methylglutaryl-CoA <=> (R)-Mevalonate. (R)-Mevalonate + CoA + 2 NADP+ <=> (S)-3-Hydroxy-3-methylglutaryl-CoA + 2 NADPH + 2 H+ (R02082, EC 1.1.1.34). Catalysed by hydroxymethylglutaryl-CoA reductase (NADPH): HMGCR (118853358).
4. (R)-Mevalonate <=> (R)-5-Phosphomevalonate. ATP + (R)-Mevalonate <=> ADP + (R)-5-Phosphomevalonate (R02245, EC 2.7.1.36). Catalysed by mevalonate kinase: MVK (118851967).
5. (R)-5-Phosphomevalonate <=> (R)-5-Diphosphomevalonate. ATP + (R)-5-Phosphomevalonate <=> ADP + (R)-5-Diphosphomevalonate (R03245, EC 2.7.4.2). Catalysed by phosphomevalonate kinase: PMVK (118847653).
6. (R)-5-Diphosphomevalonate <=> Isopentenyl diphosphate. ATP + (R)-5-Diphosphomevalonate <=> ADP + Orthophosphate + Isopentenyl diphosphate + CO2 (R01121, EC 4.1.1.33). Catalysed by diphosphomevalonate decarboxylase: MVD (118844914).
7. Isopentenyl diphosphate <=> Dimethylallyl diphosphate. Reaction R01123. No gene is listed for this step.

[Reaction sequence 3]
1. Dimethylallyl diphosphate + Isopentenyl diphosphate <=> Geranyl diphosphate. Dimethylallyl diphosphate + Isopentenyl diphosphate <=> Diphosphate + Geranyl diphosphate (R01658, EC 2.5.1.1). Catalysed by farnesyl diphosphate synthase: FDPS (118848106), 118855338; geranylgeranyl diphosphate synthase, type III: GGPS1 (118848698).
2. Geranyl diphosphate + Isopentenyl diphosphate <=> trans,trans-Farnesyl diphosphate. Geranyl diphosphate + Isopentenyl diphosphate <=> Diphosphate + trans,trans-Farnesyl diphosphate (R02003, EC 2.5.1.10). Catalysed by farnesyl diphosphate synthase: FDPS, 118855338; geranylgeranyl diphosphate synthase, type III: GGPS1.
3. trans,trans-Farnesyl diphosphate + Isopentenyl diphosphate <=> Geranylgeranyl diphosphate. trans,trans-Farnesyl diphosphate + Isopentenyl diphosphate <=> Diphosphate + Geranylgeranyl diphosphate (R02061, EC 2.5.1.29). Catalysed by geranylgeranyl diphosphate synthase, type III: GGPS1.

[Reaction sequence 4 (genes listed for only part of it)]
1. trans,trans-Farnesyl diphosphate <=> Presqualene diphosphate. 2 trans,trans-Farnesyl diphosphate <=> Diphosphate + Presqualene diphosphate (R00702, EC 2.5.1.21). Catalysed by farnesyl-diphosphate farnesyltransferase: FDFT1 (118843085).
2. Presqualene diphosphate <=> Squalene. Presqualene diphosphate + NADPH + H+ <=> Diphosphate + Squalene + NADP+ (R02872, EC 2.5.1.21). Catalysed by farnesyl-diphosphate farnesyltransferase: FDFT1.
3. Squalene <=> (S)-2,3-Epoxysqualene. Squalene + Oxygen + [Reduced NADPH---hemoprotein reductase] <=> (S)-2,3-Epoxysqualene + [Oxidized NADPH---hemoprotein reductase] + H2O (R02874, EC 1.14.14.17). Catalysed by squalene monooxygenase: SQLE (118834146).
4. (S)-2,3-Epoxysqualene <=> Lanosterol (R03199, EC 5.4.99.7). Catalysed by lanosterol synthase: LSS (118856212).
5. Lanosterol <=> 4,4-Dimethyl-5alpha-cholesta-8,14,24-trien-3beta-ol. Lanosterol + 3 [Reduced NADPH---hemoprotein reductase] + 3 Oxygen <=> 4,4-Dimethyl-5alpha-cholesta-8,14,24-trien-3beta-ol + Formate + 3 [Oxidized NADPH---hemoprotein reductase] + 4 H2O (R05640, EC 1.14.14.154). Catalysed by sterol 14alpha-demethylase: 118849983.
6. 4,4-Dimethyl-5alpha-cholesta-8,14,24-trien-3beta-ol <=> 14-Demethyllanosterol. 14-Demethyllanosterol + NADP+ <=> 4,4-Dimethyl-5alpha-cholesta-8,14,24-trien-3beta-ol + NADPH + H+ (R05639, EC 1.3.1.70). Catalysed by Delta14-sterol reductase: TM7SF2 (118853522); Delta14-sterol reductase (lamin-B receptor): LBR (118847777).
7. 14-Demethyllanosterol <=> 4alpha-Methylzymosterol-4-carboxylate. 14-Demethyllanosterol + 6 Ferrocytochrome b5 + 3 Oxygen + 6 H+ <=> 4alpha-Methylzymosterol-4-carboxylate + 6 Ferricytochrome b5 + 4 H2O (R07509, EC 1.14.18.9). Catalysed by methylsterol monooxygenase: MSMO1 (118853285).
8. 4alpha-Methylzymosterol-4-carboxylate <=> 3-Keto-4-methylzymosterol. 4alpha-Methylzymosterol-4-carboxylate + NADP+ <=> 3-Keto-4-methylzymosterol + NADPH + H+ + CO2 (R07494, EC 1.1.1.170). Catalysed by sterol-4alpha-carboxylate 3-dehydrogenase (decarboxylating): NSDHL (118832598).
9. 3-Keto-4-methylzymosterol <=> 4alpha-Methylzymosterol. 3-Keto-4-methylzymosterol + NADPH + H+ <=> 4alpha-Methylzymosterol + NADP+ (R07495, EC 1.1.1.270). Catalysed by 17beta-estradiol 17-dehydrogenase / 3beta-hydroxysteroid 3-dehydrogenase: HSD17B7 (118848375).
10. 4alpha-Methylzymosterol <=> 4alpha-Carboxy-5alpha-cholesta-8,24-dien-3beta-ol. 4alpha-Methylzymosterol + 6 Ferrocytochrome b5 + 3 Oxygen + 6 H+ <=> 4alpha-Carboxy-5alpha-cholesta-8,24-dien-3beta-ol + 6 Ferricytochrome b5 + 4 H2O (R12403, EC 1.14.18.9). Catalysed by methylsterol monooxygenase: MSMO1.
11. 4alpha-Carboxy-5alpha-cholesta-8,24-dien-3beta-ol <=> Zymosterone. 4alpha-Carboxy-5alpha-cholesta-8,24-dien-3beta-ol + NADP+ <=> Zymosterone + NADPH + H+ + CO2 (R12404, EC 1.1.1.170). Catalysed by sterol-4alpha-carboxylate 3-dehydrogenase (decarboxylating): NSDHL.
12. Zymosterone <=> Zymosterol. Zymosterone + NADPH + H+ <=> Zymosterol + NADP+ (R12405, EC 1.1.1.270). Catalysed by 17beta-estradiol 17-dehydrogenase / 3beta-hydroxysteroid 3-dehydrogenase: HSD17B7.
13. Zymosterol <=> Fecosterol. Reaction R04427. No gene is listed for this step.
14. Fecosterol => Episterol. Reaction R07497. No gene is listed for this step.
15. Episterol <=> 5-Dehydroepisterol. Episterol + 2 Ferrocytochrome b5 + Oxygen + 2 H+ <=> 5-Dehydroepisterol + 2 Ferricytochrome b5 + 2 H2O (R07491, EC 1.14.19.20). Catalysed by Delta7-sterol 5-desaturase: SC5D (118836129).
16. 5-Dehydroepisterol <=> Ergosta-5,7,22,24(28)-tetraen-3beta-ol. Reaction R07506. No gene is listed for this step.
17. Ergosta-5,7,22,24(28)-tetraen-3beta-ol <=> Ergosterol. Reaction R05641. No gene is listed for this step.
18. Ergosterol => Vitamin D2. Ergosterol + hn <=> Vitamin D2 (R03677). Non-enzymatic.

[Reaction sequence 5 (genes listed for only part of it)]
1. D-Ribulose 1,5-bisphosphate <=> 2-Phosphoglycolate + 3-Phospho-D-glycerate. Reaction R03140. No gene is listed for this step.
2. 2-Phosphoglycolate <=> Glycolate. 2-Phosphoglycolate + H2O <=> Glycolate + Orthophosphate (R01334, EC 3.1.3.18). Catalysed by phosphoglycolate phosphatase: PGP (118831792).
3. Glycolate + Oxygen <=> Glyoxylate + Hydrogen peroxide (R00475, EC 1.1.3.15). Catalysed by (S)-2-hydroxy-acid oxidase: HAO1 (118844911), HAO2 (118856491).
4. Hydrogen peroxide <=> Oxygen. 2 Hydrogen peroxide <=> Oxygen + 2 H2O (R00009, EC 1.11.1.6). Catalysed by catalase: CAT (118853392).
5. From the product of step 3: Glyoxylate + L-Glutamate <=> 2-Oxoglutarate + Glycine. Glycine + 2-Oxoglutarate <=> Glyoxylate + L-Glutamate (R00372, EC 2.6.1.44). Catalysed by alanine-glyoxylate transaminase / (R)-3-amino-2-methylpropionate-pyruvate transaminase: AGXT2 (118849226); alanine-glyoxylate transaminase / serine-glyoxylate transaminase / serine-pyruvate transaminase: AGXT (118845835).
Alternative to step 5: Glyoxylate => Glycine. L-Alanine + Glyoxylate <=> Pyruvate + Glycine (R00369, EC 2.6.1.44). Catalysed by alanine-glyoxylate transaminase / (R)-3-amino-2-methylpropionate-pyruvate transaminase: AGXT2; alanine-glyoxylate transaminase / serine-glyoxylate transaminase / serine-pyruvate transaminase: AGXT.
6. Glycine <=> L-Serine. 5,10-Methylenetetrahydrofolate + Glycine + H2O <=> Tetrahydrofolate + L-Serine (R00945, EC 2.1.2.1). Catalysed by glycine hydroxymethyltransferase: SHMT1 (118832689), SHMT2 (118850552).
7. L-Serine + Glyoxylate <=> Hydroxypyruvate + Glycine (R00588, EC 2.6.1.45). Catalysed by alanine-glyoxylate transaminase / serine-glyoxylate transaminase / serine-pyruvate transaminase: AGXT.
8. Hydroxypyruvate <=> D-Glycerate. D-Glycerate + NAD+ <=> Hydroxypyruvate + NADH + H+ (R01388, EC 1.1.1.81). Catalysed by glyoxylate/hydroxypyruvate reductase: GRHPR (118834121). Alternatively: D-Glycerate + NADP+ <=> Hydroxypyruvate + NADPH + H+ (R01392, EC 1.1.1.79, 1.1.1.81). Catalysed by glyoxylate/hydroxypyruvate reductase: GRHPR.
9. D-Glycerate <=> 3-Phospho-D-glycerate. Reaction R01514. No gene is listed for this step.
10. From the product of step 7: Glycine <=> Ammonia. Glycine + Tetrahydrofolate + NAD+ <=> 5,10-Methylenetetrahydrofolate + Ammonia + CO2 + NADH + H+ (R01221, EC 1.4.1.27). Catalysed by glycine cleavage system P protein (glycine dehydrogenase): GLDC (118830774); dihydrolipoyl dehydrogenase: DLD (118850597); glycine cleavage system T protein (aminomethyltransferase): AMT (118830624); glycine cleavage system H protein: 118834798, 118838383, 118842252, 118849985, 118857700.

[Reaction sequence 6 (genes listed for only part of it)]
1. Ammonia <=> L-Glutamine. ATP + L-Glutamate + Ammonia <=> ADP + Orthophosphate + L-Glutamine (R00253, EC 6.3.1.2). Catalysed by glutamine synthetase: 118833244, 118842683, GLUL (118848936), 118853851.
2. L-Glutamine <=> Carbamoyl phosphate. 2 ATP + L-Glutamine + HCO3- + H2O <=> 2 ADP + Orthophosphate + L-Glutamate + Carbamoyl phosphate (R00575, EC 6.3.5.5). Catalysed by carbamoyl-phosphate synthase / aspartate carbamoyltransferase / dihydroorotase: CAD (118842377).
3. Carbamoyl phosphate <=> L-Citrulline. Carbamoyl phosphate + L-Ornithine <=> Orthophosphate + L-Citrulline (R01398, EC 2.1.3.3). Catalysed by ornithine carbamoyltransferase: OTC (118837445).
4. L-Citrulline <=> N-(L-Arginino)succinate. ATP + L-Citrulline + L-Aspartate <=> AMP + Diphosphate + N-(L-Arginino)succinate (R01954, EC 6.3.4.5). Catalysed by argininosuccinate synthase: ASS1 (118844586).
5. N-(L-Arginino)succinate <=> L-Arginine. N-(L-Arginino)succinate <=> Fumarate + L-Arginine (R01086, EC 4.3.2.1). Catalysed by argininosuccinate lyase: ASL (118856577).
6. L-Arginine <=> CO2 + Ammonia. Reaction R13308. No gene is listed for this step.

[Reaction sequence 7 (genes listed for only part of it)]
1. Acetyl-CoA + Oxaloacetate <=> Citrate. Citrate + CoA <=> Acetyl-CoA + H2O + Oxaloacetate (R00351, EC 2.3.3.1). Catalysed by citrate synthase: CS (118849837).
2. Citrate <=> cis-Aconitate. Citrate <=> cis-Aconitate + H2O (R01325, EC 4.2.1.3). Catalysed by aconitate hydratase: ACO1 (118830815), ACO2 (118849913).
3. cis-Aconitate <=> Isocitrate. Isocitrate <=> cis-Aconitate + H2O (R01900, EC 4.2.1.3). Catalysed by aconitate hydratase: ACO1, ACO2.
4. Isocitrate <=> Glyoxylate. Reaction R00479. No gene is listed for this step.
5. Acetyl-CoA + Glyoxylate => (S)-Malate. Reaction R00472 or R00473 then R10612. No gene is listed for this step.
6. (S)-Malate <=> Oxaloacetate. (S)-Malate + NAD+ <=> Oxaloacetate + NADH + H+ (R00342, EC 1.1.1.37). Catalysed by malate dehydrogenase: 118834373, MDH1 (118843550); malate dehydrogenase: 118854699, MDH2 (118857046).

[Further reactions]
Obtusifoliol <=> 4alpha-Methyl-5alpha-ergosta-8,14,24(28)-trien-3beta-ol. Obtusifoliol + 3 [Reduced NADPH---hemoprotein reductase] + 3 Oxygen <=> 4alpha-Methyl-5alpha-ergosta-8,14,24(28)-trien-3beta-ol + Formate + 3 [Oxidized NADPH---hemoprotein reductase] + 4 H2O (R05731, EC 1.14.14.154). Catalysed by sterol 14alpha-demethylase: 118849983.
4alpha-Methyl-5alpha-ergosta-8,14,24(28)-trien-3beta-ol <=> 4alpha-Methylfecosterol. 4alpha-Methyl-5alpha-ergosta-8,14,24(28)-trien-3beta-ol + NADPH + H+ <=> 4alpha-Methylfecosterol + NADP+ (R07483, EC 1.3.1.70). Catalysed by Delta14-sterol reductase: TM7SF2.
Delta7-Avenasterol <=> 5-Dehydroavenasterol. Delta7-Avenasterol + 2 Ferrocytochrome b5 + Oxygen + 2 H+ <=> 5-Dehydroavenasterol + 2 Ferricytochrome b5 + 2 H2O (R07486, EC 1.14.19.20). Catalysed by Delta7-sterol 5-desaturase: SC5D.
5-Dehydroavenasterol <=> Isofucosterol (R07487, EC 1.3.1.21). Catalysed by 7-dehydrocholesterol reductase: DHCR7 (118853926).
Isofucosterol <=> beta-Sitosterol. Isofucosterol + NADPH + H+ <=> beta-Sitosterol + NADP+ (R07488, EC 1.3.1.-). Catalysed by Delta24-sterol reductase: DHCR24 (118846553).
5-Dehydroepisterol <=> 24-Methylenecholesterol (R07492, EC 1.3.1.21). Catalysed by 7-dehydrocholesterol reductase: DHCR7.
24-Methylenecholesterol <=> Campesterol. 24-Methylenecholesterol + NADPH + H+ <=> Campesterol + NADP+ (R07493, EC 1.3.1.-). Catalysed by Delta24-sterol reductase: DHCR24.
OPC8-CoA <=> trans-2-Enoyl-OPC8-CoA. OPC8-CoA + FAD <=> trans-2-Enoyl-OPC8-CoA + FADH2 (R07888, EC 1.3.3.6). Catalysed by acyl-CoA oxidase: ACOX1 (118846248), ACOX3 (118852987).
3-Oxo-OPC8-CoA <=> OPC6-CoA. OPC6-CoA + Acetyl-CoA <=> CoA + 3-Oxo-OPC8-CoA (R07891, EC 2.3.1.16). Catalysed by acetyl-CoA acyltransferase 1: ACAA1.
OPC6-CoA <=> trans-2-Enoyl-OPC6-CoA. OPC6-CoA + FAD <=> trans-2-Enoyl-OPC6-CoA + FADH2 (R07892, EC 1.3.3.6). Catalysed by acyl-CoA oxidase: ACOX1, ACOX3.
3-Oxo-OPC6-CoA <=> OPC4-CoA. OPC4-CoA + Acetyl-CoA <=> CoA + 3-Oxo-OPC6-CoA (R07895, EC 2.3.1.16). Catalysed by acetyl-CoA acyltransferase 1: ACAA1.
OPC4-CoA <=> trans-2-Enoyl-OPC4-CoA. OPC4-CoA + FAD <=> trans-2-Enoyl-OPC4-CoA + FADH2 (R07896, EC 1.3.3.6). Catalysed by acyl-CoA oxidase: ACOX1, ACOX3.
3-Oxo-OPC4-CoA <=> (+)-7-Isojasmonic acid CoA. (+)-7-Isojasmonic acid CoA + Acetyl-CoA <=> CoA + 3-Oxo-OPC4-CoA (R07899, EC 2.3.1.16). Catalysed by acetyl-CoA acyltransferase 1: ACAA1.
3-Methyl-2-oxobutanoic acid <=> L-Valine. L-Valine + 2-Oxoglutarate <=> 3-Methyl-2-oxobutanoic acid + L-Glutamate (R01214, EC 2.6.1.42). Catalysed by branched-chain amino acid aminotransferase: BCAT2 (118838616), BCAT1 (118851120).
(S)-3-Methyl-2-oxopentanoic acid <=> L-Isoleucine. L-Isoleucine + 2-Oxoglutarate <=> (S)-3-Methyl-2-oxopentanoic acid + L-Glutamate (R02199, EC 2.6.1.42). Catalysed by branched-chain amino acid aminotransferase: BCAT2, BCAT1.
L-Glutamate <=> L-Glutamyl-tRNA(Glu). tRNA(Glu) + L-Glutamate + ATP <=> L-Glutamyl-tRNA(Glu) + Diphosphate + AMP (R05578, EC 6.1.1.17). Catalysed by glutamyl-tRNA synthetase: EARS2 (118830687); bifunctional glutamyl/prolyl-tRNA synthetase: EPRS1 (118846066).
Riboflavin <=> FMN. ATP + Riboflavin <=> ADP + FMN (R00549, EC 2.7.1.26). Catalysed by riboflavin kinase: RFK (118833696).
FMN <=> FAD. ATP + FMN <=> Diphosphate + FAD (R00161, EC 2.7.7.2). Catalysed by FAD synthetase: FLAD1 (118846055).
4-Hydroxybenzoate + all-trans-Polyprenyl diphosphate <=> 4-Hydroxy-3-polyprenylbenzoate. all-trans-Polyprenyl diphosphate + 4-Hydroxybenzoate <=> 4-Hydroxy-3-polyprenylbenzoate + Diphosphate (R05000, EC 2.5.1.39). Catalysed by 4-hydroxybenzoate polyprenyltransferase: COQ2 (118852768).
2-Methoxy-6-all-trans-polyprenyl-1,4-benzoquinol <=> 5-Methoxy-2-methyl-3-(all-trans-polyprenyl)benzene-1,4-diol. S-Adenosyl-L-methionine + 2-Methoxy-6-all-trans-polyprenyl-1,4-benzoquinol <=> S-Adenosyl-L-homocysteine + 5-Methoxy-2-methyl-3-(all-trans-polyprenyl)benzene-1,4-diol (R09737, EC 2.1.1.201). Catalysed by 2-methoxy-6-polyprenyl-1,4-benzoquinol methylase: COQ5 (118834444).
5-Methoxy-2-methyl-3-(all-trans-polyprenyl)benzene-1,4-diol <=> 3-Demethylubiquinol. 5-Methoxy-2-methyl-3-(all-trans-polyprenyl)benzene-1,4-diol + Reduced acceptor + Oxygen <=> 3-Demethylubiquinol + Acceptor + H2O (R12067, EC 1.14.99.60). Catalysed by 3-demethoxyubiquinol 3-hydroxylase: 118833842, COQ7 (118856925).
D-Fructose 6-phosphate <=> D-Mannose 6-phosphate. D-Mannose 6-phosphate <=> D-Fructose 6-phosphate (R00772, EC 5.3.1.8). Catalysed by mannose-6-phosphate isomerase: MPI (118828083).
D-Mannose 6-phosphate <=> D-Mannose 1-phosphate (R01818, EC 5.4.2.8). Catalysed by phosphomannomutase: PMM2 (118831171), PMM1 (118849533).
D-Mannose 1-phosphate <=> GDP-mannose. GTP + D-Mannose 1-phosphate <=> Diphosphate + GDP-mannose (R00885, EC 2.7.7.13). Catalysed by mannose-1-phosphate guanylyltransferase: GMPPB (118830591), GMPPA (118848609).
L-Galactose <=> L-Galactono-1,4-lactone. L-Galactose + NAD+ <=> L-Galactono-1,4-lactone + NADH + H+ (R07675, EC 1.1.1.122). Catalysed by D-threo-aldose 1-dehydrogenase: HSD17B14 (118839769).
L-Methionine <=> S-Adenosyl-L-methionine. Orthophosphate + Diphosphate + S-Adenosyl-L-methionine <=> ATP + L-Methionine + H2O (R00177, EC 2.5.1.6). Catalysed by S-adenosylmethionine synthetase: MAT1A (118828541), MAT2A (118843035), MAT2B (118844194).
L-Tryptophan <=> Tryptamine. L-Tryptophan <=> Tryptamine + CO2 (R00685, EC 4.1.1.105, 4.1.1.28). Catalysed by aromatic-L-amino-acid/L-tryptophan decarboxylase: DDC (118831896).
Amylose <=> Starch (R02110, EC 2.4.1.18). Catalysed by 1,4-alpha-glucan branching enzyme: GBE1 (118846022).
L-Aspartate <=> beta-Alanine. L-Aspartate <=> beta-Alanine + CO2 (R00489, EC 4.1.1.15). Catalysed by glutamate decarboxylase: 118829274, GAD1 (118839092), GAD2 (118852074).
dTDP-glucose <=> dTDP-4-oxo-6-deoxy-D-glucose. dTDP-glucose <=> dTDP-4-oxo-6-deoxy-D-glucose + H2O (R06513, EC 4.2.1.46). Catalysed by dTDP-glucose 4,6-dehydratase: TGDS (118845290), 118851618.
Phenylpyruvate <=> L-Phenylalanine. L-Phenylalanine + 2-Oxoglutarate <=> Phenylpyruvate + L-Glutamate (R00694, EC 2.6.1.1, 2.6.1.5). Catalysed by tyrosine aminotransferase: TAT (118841486); aspartate aminotransferase, cytoplasmic: GOT1 (118828188), GOT1L1 (118844765); aspartate aminotransferase, mitochondrial: GOT2 (118842562), 118855390.
24-Methylenecholesterol <=> 24-epi-Campesterol. 24-Methylenecholesterol + NADPH + H+ <=> 24-epi-Campesterol + NADP+ (R11096, EC 1.3.1.-). Catalysed by Delta24-sterol reductase: DHCR24.
trans,trans-Farnesyl diphosphate <=> ditrans,polycis-Polyprenyl diphosphate. trans,trans-Farnesyl diphosphate + n Isopentenyl diphosphate <=> ditrans,polycis-Polyprenyl diphosphate + n Diphosphate (R05556, EC 2.5.1.87). Catalysed by ditrans,polycis-polyprenyl diphosphate synthase: DHDDS (118839315); dehydrodolichyl diphosphate syntase complex subunit NUS1: NUS1 (118857192).
trans,trans-Farnesyl diphosphate <=> all-trans-Decaprenyl diphosphate. trans,trans-Farnesyl diphosphate + 7 Isopentenyl diphosphate <=> all-trans-Decaprenyl diphosphate + 7 Diphosphate (R09249, EC 2.5.1.91). Catalysed by decaprenyl-diphosphate synthase subunit 1: PDSS1 (118852241); decaprenyl-diphosphate synthase subunit 2: PDSS2 (118857035).
trans,trans-Farnesyl diphosphate <=> S-Farnesyl protein. trans,trans-Farnesyl diphosphate + Protein-cysteine <=> S-Farnesyl protein + Diphosphate (R09844, EC 2.5.1.58). Catalysed by protein farnesyltransferase subunit beta: FNTB (118827980); protein farnesyltransferase/geranylgeranyltransferase type-1 subunit alpha: FNTA (118841365).
S-Farnesyl protein <=> Protein C-terminal S-farnesyl-L-cysteine. S-Farnesyl protein + H2O <=> Protein C-terminal S-farnesyl-L-cysteine + Peptide (R09845, EC 3.4.24.84). Catalysed by STE24 endopeptidase: ZMPSTE24 (118837653); intramembrane prenyl-peptidase: RCE1 (118853698).
Protein C-terminal S-farnesyl-L-cysteine <=> Protein C-terminal S-farnesyl-L-cysteine methyl ester. S-Adenosyl-L-methionine + Protein C-terminal S-farnesyl-L-cysteine <=> S-Adenosyl-L-homocysteine + Protein C-terminal S-farnesyl-L-cysteine methyl ester (R04496, EC 2.1.1.100). Catalysed by protein-S-isoprenylcysteine O-methyltransferase: ICMT (118837466).
Farnesylcysteine <=> 2-trans,6-trans-Farnesal. Farnesylcysteine + Oxygen + H2O <=> 2-trans,6-trans-Farnesal + L-Cysteine + Hydrogen peroxide (R09562, EC 1.8.3.5, 1.8.3.6). Catalysed by prenylcysteine oxidase / farnesylcysteine lyase: PCYOX1 (118841250).
Lanosterol <=> 4,4-Dimethyl-5alpha-cholesta-8,14,24-trien-3beta-ol. Lanosterol + 6 Reduced ferredoxin + 6 H+ + 3 Oxygen <=> 4,4-Dimethyl-5alpha-cholesta-8,14,24-trien-3beta-ol + Formate + 6 Oxidized ferredoxin + 4 H2O (R12323, EC 1.14.15.36). Catalysed by sterol 14alpha-demethylase: 118849983.
Zymosterol <=> 5alpha-Cholest-8-en-3beta-ol. Zymosterol + NADPH + H+ <=> 5alpha-Cholest-8-en-3beta-ol + NADP+ (R07498, EC 1.3.1.72). Catalysed by Delta24-sterol reductase: DHCR24.
Acyl-carrier protein + Malonyl-CoA <=> Malonyl-[acyl-carrier protein]. Malonyl-CoA + Acyl-carrier protein <=> CoA + Malonyl-[acyl-carrier protein] (R01626, EC 2.3.1.39). Catalysed by [acyl-carrier-protein] S-malonyltransferase: MCAT (118851601).
Acetyl-CoA + Oxaloacetate <=> Citrate. ATP + Citrate + CoA <=> ADP + Orthophosphate + Acetyl-CoA + Oxaloacetate (R00352, EC 2.3.3.8). Catalysed by ATP citrate (pro-S)-lyase: ACLY (118846259).
Acetyl-CoA <=> Malonyl-CoA. ATP + Acetyl-CoA + HCO3- <=> ADP + Orthophosphate + Malonyl-CoA (R00742, EC 6.4.1.2). Catalysed by acetyl-CoA carboxylase / biotin carboxylase 2: ACACB (118857445); acetyl-CoA carboxylase / biotin carboxylase 1: ACACA (118845422).
Acetaldehyde <=> Acetate. Acetaldehyde + NAD+ + H2O <=> Acetate + NADH + H+ (R00710, EC 1.2.1.3). Catalysed by aldehyde dehydrogenase (NAD+): ALDH1B1 (118828437), ALDH16A1 (118839448), ALDH2 (118848541), ALDH3A2 (118856342); aldehyde dehydrogenase family 9 member A1: ALDH9A1 (118846363); aldehyde dehydrogenase family 7 member A1: ALDH7A1 (118828411).
Acetate <=> Acetyl-CoA. ATP + Acetate + CoA <=> AMP + Diphosphate + Acetyl-CoA (R00235, EC 6.2.1.1). Catalysed by acetyl-CoA synthetase: ACSS2 (118841856), ACSS1 (118844314).
Propanoyl-CoA + Acetyl-CoA <=> 2-Methylacetoacetyl-CoA. Propanoyl-CoA + Acetyl-CoA <=> CoA + 2-Methylacetoacetyl-CoA (R00927, EC 2.3.1.16). Catalysed by acetyl-CoA acyltransferase 2: ACAA2; acetyl-CoA acyltransferase: HADHB; acetyl-CoA acyltransferase 1: ACAA1.
cis-beta-D-Glucosyl-2-hydroxycinnamate <=> cis-2-Hydroxycinnamate. cis-beta-D-Glucosyl-2-hydroxycinnamate + H2O <=> cis-2-Hydroxycinnamate + D-Glucose (R04998, EC 3.2.1.21). Catalysed by beta-glucosidase: 118853549.
Very-long-chain acyl-CoA + Malonyl-CoA <=> Very-long-chain 3-oxoacyl-CoA. Very-long-chain acyl-CoA + Malonyl-CoA <=> Very-long-chain 3-oxoacyl-CoA + CO2 + CoA (R10825, EC 2.3.1.199). Catalysed by elongation of very long chain fatty acids protein 6: ELOVL6 (118853182); elongation of very long chain fatty acids protein 2: ELOVL2 (118848652); elongation of very long chain fatty acids protein 5: ELOVL5 (118857199); elongation of very long chain fatty acids protein 1: ELOVL1 (118845380); elongation of very long chain fatty acids protein 3: ELOVL3 (118859197); elongation of very long chain fatty acids protein 4: ELOVL4 (118857755); elongation of very long chain fatty acids protein 7: ELOVL7 (118856810).
Malonyl-CoA <=> Dodecanoyl-[acyl-carrier protein]. Malonyl-CoA + Acetyl-CoA <=> Dodecanoyl-[acyl-carrier protein] (R11671). Catalysed by [acyl-carrier-protein] S-malonyltransferase: MCAT.
4-Hydroxybenzoate + all-trans-Nonaprenyl diphosphate <=> 3-Nonaprenyl-4-hydroxybenzoate. all-trans-Nonaprenyl diphosphate + 4-Hydroxybenzoate <=> Diphosphate + 3-Nonaprenyl-4-hydroxybenzoate (R07273, EC 2.5.1.39). Catalysed by 4-hydroxybenzoate polyprenyltransferase: COQ2.
(9Z,12Z,15Z)-Octadecatrienoic acid <=> Stearidonic acid. (9Z,12Z,15Z)-Octadecatrienoic acid + Reduced acceptor + Oxygen <=> Stearidonic acid + Acceptor + 2 H2O (R07861, EC 1.14.19.-). Catalysed by acyl-CoA 6-desaturase (Delta-6 desaturase): FADS2 (118853378).

The pathway described above: Biosynthesis of secondary metabolites - Trichosurus vulpecula (common brushtail)
KEGG pathway tvp01110
Class: Pathway map
